# De Novo Triacylglycerol Biosynthesis TG(18:4(6Z,9Z,12Z,15Z)/20:1(11Z)/22:6(4Z,7Z,10Z,13Z,16Z,19Z)) (SMP0091333, PW092353)

Organism: Rattus norvegicus
Category: Metabolic

## Summary
A triglyceride (TG, triacylglycerol, TAG, or triacylglyceride) is an ester derived from glycerol and three fatty acids. Triglycerides are the main constituents of body fat in humans and other animals, as well as vegetable fat. They are also present in the blood to enable the bidirectional transference of adipose fat and blood glucose from the liver, and are a major component of human skin oils (Wikipedia). De novo biosynthesis of triglycerides is also known as the phosphatidic acid pathway, and it is mainly associated with the liver and adipose tissue. All membrane-localized enzymes are coloured dark green in the image. First, dihydroxyacetone phosphate (or glycerone phosphate) from glycolysis is used by the cytosolic enzyme glycerol-3-phosphate dehydrogenase [NAD(+)] to synthesize sn-glycerol 3-phosphate. Second, the mitochondrial outer membrane enzyme glycerol-3-phosphate acyltransferase esterifies an acyl-group to the sn-1 position of sn-glycerol 3-phosphate to form 1-acyl-sn-glycerol 3-phosphate (lysophosphatidic acid or LPA). The next three steps are localized to the endoplasmic reticulum membrane. The enzyme 1-acyl-sn-glycerol-3-phosphate acyltransferase converts LPA into phosphatidic acid (1,2-diacyl-sn-glycerol 3-phosphate) by esterifying an acyl-group to the sn-2 position of the glycerol backbone. Next, magnesium-dependent phosphatidate phosphatase catalyzes the conversion of phosphatidic acid into diacylglycerol. Last, the enzyme diacylglycerol O-acyltransferase synthesizes triacylglycerol from diacylglycerol and a fatty acyl-CoA.

## Reactions and transport
1. NADH + Dihydroxyacetone phosphate + Hydrogen Ion => NAD + Glycerol 3-phosphate; enzyme: Glycerol-3-phosphate dehydrogenase [NAD(+)], cytoplasmic (Gpd1l)
2. Glycerol 3-phosphate + Stearidonoyl-CoA => Coenzyme A + LPA(18:4(6Z,9Z,12Z,15Z)/0:0); enzyme: Glycerol-3-phosphate acyltransferase 2, mitochondrial (Gpat2)
3. Transport: LPA(18:4(6Z,9Z,12Z,15Z)/0:0) [Mitochondrial Outer Membrane] => LPA(18:4(6Z,9Z,12Z,15Z)/0:0) [Endoplasmic Reticulum Membrane]
4. Gondoyl-CoA + LPA(18:4(6Z,9Z,12Z,15Z)/0:0) => Coenzyme A + PA(18:4(6Z,9Z,12Z,15Z)/20:1(11Z)); enzyme: 1-acylglycerol-3-phosphate O-acyltransferase 1
5. Water + PA(18:4(6Z,9Z,12Z,15Z)/20:1(11Z)) => DG(18:4(6Z,9Z,12Z,15Z)/20:1(11Z)/0:0) + Phosphate; enzyme: Lipin 2
6. Docosahexaenoyl-CoA + DG(18:4(6Z,9Z,12Z,15Z)/20:1(11Z)/0:0) => Coenzyme A + TG(18:4(6Z,9Z,12Z,15Z)/20:1(11Z)/22:6(4Z,7Z,10Z,13Z,16Z,19Z)); enzyme: Diacylglycerol O-acyltransferase (Dgat1)

## Linked pathways
Glycolysis via Dihydroxyacetone phosphate

## Proteins
Glycerol-3-phosphate dehydrogenase [NAD(+)] (Gpd1l, D3ZAP9); Glycerol-3-phosphate acyltransferase 2, mitochondrial (Gpat2, D3ZI76); 1-acylglycerol-3-phosphate O-acyltransferase 1; Lipin 2; Diacylglycerol O-acyltransferase 1 (Dgat1, Q9ERM3)

## Metabolites
Coenzyme A; DG(18:4(6Z,9Z,12Z,15Z)/20:1(11Z)/0:0); Dihydroxyacetone phosphate; Docosahexaenoyl-CoA; Glycerol 3-phosphate; Gondoyl-CoA; Hydrogen Ion; LPA(18:4(6Z,9Z,12Z,15Z)/0:0); NAD; NADH; PA(18:4(6Z,9Z,12Z,15Z)/20:1(11Z)); Phosphate; Stearidonoyl-CoA; TG(18:4(6Z,9Z,12Z,15Z)/20:1(11Z)/22:6(4Z,7Z,10Z,13Z,16Z,19Z)); Water